Pathway: Degradation of aromatic compounds - Methanohalobium evestigatum
KEGG pathway mev01220
Organism: Methanohalobium evestigatum (Prokaryotes > Archaea > Methanobacteriota > Methanohalobium)
The steps and any description are KEGG's general ones. This genome's genes are matched to them by orthology.
Class: Pathway map

[Reactions]
  Phenol => 4-Hydroxybenzoate. 4-Hydroxybenzoate <=> Phenol + CO2 (R01238, EC 4.1.1.61). Catalysed by flavin prenyltransferase: Metev_0501.
